Organism: Homo sapiens
Category: Metabolic

## Description
A triglyceride (TG, triacylglycerol, TAG, or triacylglyceride) is an ester derived from glycerol and three fatty acids. Triglycerides are the main constituents of body fat in humans and other animals, as well as vegetable fat. They are also present in the blood to enable the bidirectional transference of adipose fat and blood glucose from the liver, and are a major component of human skin oils. (Wikipedia) De novo biosynthesis of triglycerides is also known as the phosphatidic acid pathway, and it is mainly associated with the liver and adipose tissue. All membrane-localized enzymes are coloured dark green in the image. First, dihydroxyacetone phosphate (or glycerone phosphate) from glycolysis is used by the cytosolic enzyme glycerol-3-phosphate dehydrogenase [NAD(+)] to synthesize sn-glycerol 3-phosphate. Second, the mitochondrial outer membrane enzyme glycerol-3-phosphate acyltransferase esterifies an acyl-group to the sn-1 position of sn-glycerol 3-phosphate to form 1-acyl-sn-glycerol 3-phosphate (lysophosphatidic acid or LPA). The next three steps are localized to the endoplasmic reticulum membrane. The enzyme 1-acyl-sn-glycerol-3-phosphate acyltransferase converts LPA into phosphatidic acid (1,2-diacyl-sn-glycerol 3-phosphate) by esterifying an acyl-group to the sn-2 position of the glycerol backbone. Next, magnesium-dependent phosphatidate phosphatase catalyzes the conversion of phosphatidic acid into diacylglycerol. Last, the enzyme diacylglycerol O-acyltransferase synthesizes triacylglycerol from diacylglycerol and a fatty acyl-CoA.

## Reactions and transport
1. NADH + Dihydroxyacetone phosphate + Hydrogen Ion => NAD + Glycerol 3-phosphate; catalyst: Glycerol-3-phosphate dehydrogenase [NAD(+)], cytoplasmic (GPD1)
2. Glycerol 3-phosphate + cis-Vaccenoyl-CoA => Coenzyme A + LPA(18:1(11Z)/0:0); catalyst: Glycerol-3-phosphate acyltransferase 1, mitochondrial (GPAM)
3. Meadoyl-CoA + LPA(18:1(11Z)/0:0) => Coenzyme A + PA(18:1(11Z)/20:3(5Z,8Z,11Z)); catalyst: 1-acyl-sn-glycerol-3-phosphate acyltransferase alpha (AGPAT1)
4. Water + PA(18:1(11Z)/20:3(5Z,8Z,11Z)) => DG(18:1(11Z)/20:3(5Z,8Z,11Z)/0:0) + Phosphate; catalyst: Phosphatidate phosphatase LPIN1 (LPIN1)
5. Docosahexaenoyl-CoA + DG(18:1(11Z)/20:3(5Z,8Z,11Z)/0:0) => Coenzyme A + TG(18:1(11Z)/20:3(5Z,8Z,11Z)/22:6(4Z,7Z,10Z,13Z,16Z,19Z)); catalyst: Diacylglycerol O-acyltransferase 1 (DGAT1)

## Linked pathways
Glycolysis via Dihydroxyacetone phosphate

## Proteins
Glycerol-3-phosphate acyltransferase 1, mitochondrial (GPAM, Q9HCL2); Glycerol-3-phosphate dehydrogenase [NAD(+)], cytoplasmic (GPD1, P21695); 1-acyl-sn-glycerol-3-phosphate acyltransferase alpha (AGPAT1, Q99943); Diacylglycerol O-acyltransferase 1 (DGAT1, O75907); Phosphatidate phosphatase LPIN1 (LPIN1, Q14693)

## Metabolites
Coenzyme A; DG(18:1(11Z)/20:3(5Z,8Z,11Z)/0:0); Dihydroxyacetone phosphate; Docosahexaenoyl-CoA; Glycerol 3-phosphate; Hydrogen Ion; LPA(18:1(11Z)/0:0); Meadoyl-CoA; NAD; NADH; PA(18:1(11Z)/20:3(5Z,8Z,11Z)); Phosphate; TG(18:1(11Z)/20:3(5Z,8Z,11Z)/22:6(4Z,7Z,10Z,13Z,16Z,19Z)); Water; cis-Vaccenoyl-CoA

## References
PMID 18238778, PMID 21873652, PMID 16214399, PMID 8944226, PMID 24549054, PMID 7772607, PMID 14702039, PMID 17974005

Pathway: De Novo Triacylglycerol Biosynthesis TG(18:1(11Z)/20:3(5Z,8Z,11Z)/22:6(4Z,7Z,10Z,13Z,16Z,19Z)) (SMP0021884, PW022759)